Phycisphaera-mikurensis (paromita98/RECONSTRUCTION-OF-GENOME-SCALE-METABOLIC-MODEL): uracil degradation I (reductive)
Organism: Phycisphaera mikurensis
11 reactions and 3 genes.

1. 5,6-Dihydrouracil:NADP+ oxidoreductase (rxn00720_c0), EC 1.3.1.2
   NADP + Hydrouracil <=> H+ + NADPH + Uracil  (cytosol)
   KEGG R00978; MetaNetX MNXR97814

2. 5,6-Dihydrothymine:NADP+ oxidoreductase (rxn01028_c0), EC 1.3.1.2
   NADP + Dihydrothymine <=> H+ + NADPH + Thymine  (cytosol)
   MetaNetX MNXR97815

3. 5,6-Dihydrouracil amidohydrolase (rxn01626_c0), EC 3.5.2.2
   H2O + Hydrouracil => H+ + 3-Ureidopropanoate  (cytosol)
   Genes: NC_017080_1_1302978_1301665
   KEGG R02269; MetaNetX MNXR97432

4. N-Carbamoyl-beta-alanine amidohydrolase (rxn00654_c0), EC 3.5.1.6
   2 H+ + H2O + 3-Ureidopropanoate => CO2 + NH3 + beta-Alanine  (cytosol)
   Genes: NC_017080_1_169473_168559 or NC_017080_1_2999761_3000630
   KEGG R00905; MetaNetX MNXR96347

5. 5,6-Dihydrothymine amidohydrolase (rxn02190_c0), EC 3.5.2.2
   H2O + Dihydrothymine <=> H+ + 3-Ureidoisobutyrate  (cytosol)
   Genes: NC_017080_1_1302978_1301665

6. 3-Ureidoisobutyrate amidohydrolase (rxn03188_c0), EC 3.5.1.6
   2 H+ + H2O + 3-Ureidoisobutyrate => CO2 + NH3 + 3-Aminoisobutanoate  (cytosol)
   Genes: NC_017080_1_169473_168559 or NC_017080_1_2999761_3000630

7. 3-Ureidoisobutyrate amidohydrolase (rxn15489_c0), EC 3.5.1.6
   2 H+ + H2O + 3-Ureidoisobutyrate => CO2 + NH3 + D-3-Amino-isobutanoate  (cytosol)
   Genes: NC_017080_1_169473_168559 or NC_017080_1_2999761_3000630

8. 3-Ureidoisobutyrate amidohydrolase (rxn15490_c0), EC 3.5.1.6
   2 H+ + H2O + 3-Ureidoisobutyrate => CO2 + NH3 + L-3-Amino-isobutyrate  (cytosol)
   Genes: NC_017080_1_169473_168559 or NC_017080_1_2999761_3000630

9. 5,6-dihydro-5-fluorouracil:NADP+ 5-oxidoreductase (rxn11754_c0), EC 1.3.1.2
   H+ + NADPH + 5-FU <=> NADP + 5-Fluorodihydrouracil  (cytosol)
   KEGG R08226; MetaNetX MNXR95070

10. 5,6-dihydro-5-fluorouracil amidohydrolase (rxn11755_c0), EC 3.5.2.2
   H2O + 5-Fluorodihydrouracil <=> H+ + 2-Fluoro-3-ureidopropionic acid  (cytosol)
   Genes: NC_017080_1_1302978_1301665
   KEGG R08227; MetaNetX MNXR95055

11. alpha-fluoro-beta-ureidopropionic acid amidohydrolase (rxn11756_c0), EC 3.5.1.6
   2 H+ + H2O + 2-Fluoro-3-ureidopropionic acid => CO2 + NH3 + alpha-Fluoro-beta-alanine  (cytosol)
   Genes: NC_017080_1_169473_168559 or NC_017080_1_2999761_3000630
   KEGG R08228; MetaNetX MNXR95504